One subsystem of AGORA2 Erysipelotrichaceae nov ERR2221343, a genome-scale metabolic model of Erysipelotrichaceae nov ERR2221343, version 2.01: 14 reactions and 8 genes.

reaction | equation | compartment | EC | gene rule | PMID
1-deoxy-D-xylulose 5-phosphate synthase | Glyceraldehyde 3-phosphate + H+ + Pyruvate => CO2 + 1-deoxy-D-xylulose 5-phosphate | cytosol | 4.1.3.37 | ERR2221343.contigs.RAST.CDS.3078 | -
1-deoxy-D-xylulose reductoisomerase, reversible | 1-deoxy-D-xylulose 5-phosphate + H+ + NADPH <=> 2-C-methyl-D-erythritol 4-phosphate + NADP+ | cytosol | 1.1.1.267 | ERR2221343.contigs.RAST.CDS.3120 | -
2-C-methyl-D-erythritol 4-phosphate cytidylyltransferase | 2-C-methyl-D-erythritol 4-phosphate + CTP + H+ => 4-(cytidine 5-diphospho)-2-C-methyl-D-erythritol + Diphosphate | cytosol | 2.7.7.60 | ERR2221343.contigs.RAST.CDS.1456 | -
4-(cytidine 5-diphospho)-2-C-methyl-D-erythritol kinase | 4-(cytidine 5-diphospho)-2-C-methyl-D-erythritol + ATP => 2-phospho-4-(cytidine 5-diphospho)-2-C-methyl-D-erythritol + ADP + H+ | cytosol | 2.7.1.148 | ERR2221343.contigs.RAST.CDS.1844 | -
2-C-methyl-D-erythritol 2,4-cyclodiphosphate synthase | 2-phospho-4-(cytidine 5-diphospho)-2-C-methyl-D-erythritol => 2-C-methyl-D-erythritol 2,4-cyclodiphosphate + CMP | cytosol | 4.6.1.12 | ERR2221343.contigs.RAST.CDS.1922 | -
2C-methyl-D-erythritol 2,4 cyclodiphosphate dehydratase | 2-C-methyl-D-erythritol 2,4-cyclodiphosphate + NADH => 1-hydroxy-2-methyl-2-(E)-butenyl 4-diphosphate + H2O + NAD+ | cytosol | 1.17.7.1 | ERR2221343.contigs.RAST.CDS.2118 | -
1-hydroxy-2-methyl-2-(E)-butenyl 4-diphosphate reductase (dmpp) | 1-hydroxy-2-methyl-2-(E)-butenyl 4-diphosphate + H+ + NADH => Dimethylallyl diphosphate + H2O + NAD+ | cytosol | 1.17.1.2 | ERR2221343.contigs.RAST.CDS.2128 | -
4-hydroxy-3-methylbut-2-enyl diphosphate reductase (NADP), reversible | 1-hydroxy-2-methyl-2-(E)-butenyl 4-diphosphate + H+ + NADPH <=> Dimethylallyl diphosphate + H2O + NADP+ | cytosol | 1.17.1.2 | ERR2221343.contigs.RAST.CDS.2128 | -
1-hydroxy-2-methyl-2-(E)-butenyl 4-diphosphate reductase (ipdp) | 1-hydroxy-2-methyl-2-(E)-butenyl 4-diphosphate + H+ + NADH => H2O + Isopentenyl diphosphate + NAD+ | cytosol | 1.17.1.2 | ERR2221343.contigs.RAST.CDS.2128 | -
geranylgeranyltranstransferase | 2-trans,6-trans,10-trans-geranylgeranyl diphosphate(3-) + Isopentenyl diphosphate => all-trans-Pentaprenyl diphosphate + Diphosphate | cytosol | 2.5.1.81 | ERR2221343.contigs.RAST.CDS.1680 | -
trans-pentaprenyltranstransferase | Isopentenyl diphosphate + all-trans-Pentaprenyl diphosphate => all-trans-Hexaprenyl diphosphate + Diphosphate | cytosol | 2.5.1.90 | ERR2221343.contigs.RAST.CDS.1680 | -
trans-hexaprenyltranstransferase | all-trans-Hexaprenyl diphosphate + Isopentenyl diphosphate => all-trans-Heptaprenyl diphosphate + Diphosphate | cytosol | 2.5.1.30 | unknown gene and ERR2221343.contigs.RAST.CDS.1680 | -
all-trans-Heptaprenyltransferase | all-trans-Heptaprenyl diphosphate + Isopentenyl diphosphate => all-trans-Octaprenyl diphosphate + Diphosphate | cytosol | 2.5.1.90 | - | -
isopentenyl-diphosphateNAD(P)+ oxidoreductase | 1-hydroxy-2-methyl-2-(E)-butenyl 4-diphosphate + H+ + NADPH => H2O + Isopentenyl diphosphate + NADP+ | cytosol | 1.17.1.2 | ERR2221343.contigs.RAST.CDS.2128 | -

Genes: ERR2221343.contigs.RAST.CDS.1844, ERR2221343.contigs.RAST.CDS.2128, ERR2221343.contigs.RAST.CDS.3120, ERR2221343.contigs.RAST.CDS.3078, ERR2221343.contigs.RAST.CDS.1680, ERR2221343.contigs.RAST.CDS.2118, ERR2221343.contigs.RAST.CDS.1922, ERR2221343.contigs.RAST.CDS.1456

Subsystem: Terpenoid backbone biosynthesis